Erysipelothrix_rhusiopathiae_SY1027_SEED_model (LuisSoares/MMinte): genome-scale metabolic model of Erysipelothrix rhusiopathiae SY1027
File 1313290.3.sbml in the GitHub repository LuisSoares/MMinte.

The model has 1014 reactions, 1158 metabolites and 680 genes. Metabolites by compartment: cytosol_0 974, extracellular_0 184.
The model file names no subsystems; reactions are grouped by the subsystem or pathway that their identifiers have in BiGG, VMH, KEGG or MetaCyc, so a group may be only a fragment of its pathway.

Subsystems (reactions, genes):
- Reactions with no subsystem: 326, 270
- Transport: 98, 95
- Exchange and demand reactions: 93, 0
- Pyrimidine metabolism: 54, 63
- Purine metabolism: 48, 48
- Glycolysis / Gluconeogenesis: 23, 47
- Porphyrin and chlorophyll metabolism: 18, 6
- Amino sugar and nucleotide sugar metabolism: 17, 28
- Arginine and proline metabolism: 13, 17
- Nicotinate and nicotinamide metabolism: 13, 18
- Pentose phosphate pathway: 13, 22
- Terpenoid backbone biosynthesis: 11, 17
- Cysteine and methionine metabolism: 10, 10
- Ubiquinone and other terpenoid-quinone biosynthesis: 10, 2
- Alanine, aspartate and glutamate metabolism: 9, 14
- Pyruvate metabolism: 9, 21
- Pantothenate and CoA biosynthesis: 8, 14
- Galactose metabolism: 8, 14
- Glycerophospholipid metabolism: 8, 12
- One carbon pool by folate: 8, 10
- Pentose and glucuronate interconversions: 7, 11
- Glycine, serine and threonine metabolism: 7, 11
- Peptidoglycan biosynthesis: 6, 6
- Fatty acid elongation: 6, 1
- Anthocyanin biosynthesis: 6, 1
- Folate biosynthesis: 6, 4
- Lysine biosynthesis: 6, 4
- Propanoate metabolism: 5, 8
- Glyoxylate and dicarboxylate metabolism: 5, 6
- Thiamine metabolism: 5, 8
- Valine, leucine and isoleucine degradation: 5, 1
- Sphingolipid metabolism: 4, 5
- Starch and sucrose metabolism: 4, 6
- Primary bile acid biosynthesis: 4, 1
- Fructose and mannose metabolism: 4, 8
- Atrazine degradation: 4, 5
- Retinol metabolism: 4, 6
- Fatty acid biosynthesis: 4, 2
- Glycerolipid metabolism: 4, 11
- Inositol phosphate metabolism: 3, 3
- Phenylalanine metabolism: 3, 5
- Steroid biosynthesis: 3, 3
- Ascorbate and aldarate metabolism: 3, 3
- Streptomycin biosynthesis: 3, 5
- Drug metabolism - cytochrome P450: 3, 4
- Butanoate metabolism: 3, 7
- Histidine metabolism: 3, 5
- Tropane, piperidine and pyridine alkaloid biosynthesis: 3, 3
- Glutathione metabolism: 3, 9
- Tyrosine metabolism: 3, 5
- D-Glutamine and D-glutamate metabolism: 3, 4
- Methane metabolism: 2, 4
- Vitamin B6 metabolism: 2, 1
- L-idonate degradation: 2, 1
- beta-Alanine metabolism: 2, 4
- Taurine and hypotaurine metabolism: 2, 3
- Fatty Acid Degradation: 2, 5
- Citrate cycle (TCA cycle): 2, 4
- Riboflavin metabolism: 2, 1
- Carbon fixation in photosynthetic organisms: 2, 3
- Ether lipid metabolism: 2, 2
- Drug metabolism - other enzymes: 2, 2
- Tryptophan metabolism: 2, 1
- superpathway of chorismate metabolism: 2, 2
- Lysine degradation: 2, 2
- Chloroalkane and chloroalkene degradation: 2, 4
- Nitrogen metabolism: 2, 3
- Naphthalene degradation: 2, 4
- D-Alanine metabolism: 2, 6
- Carotenoid biosynthesis: 2, 4
- Glycosphingolipid biosynthesis - ganglio series: 2, 3
- long-chain fatty acid activation: 2, 1
- Phenylalanine, tyrosine and tryptophan biosynthesis: 2, 0
- Flavone and flavonol biosynthesis: 1, 1
- (aminomethyl)phosphonate degradation: 1, 2
- Phosphonate and phosphinate metabolism: 1, 2
- iron reduction and absorption: 1, 1
- 2-deoxy-D-glucose 6-phosphate degradation: 1, 1
- pyruvate fermentation to opines: 1, 3
- L-proline biosynthesis II (from arginine): 1, 3
- fructan biosynthesis: 1, 4
- citrate lyase activation: 1, 4
- Butirosin and neomycin biosynthesis: 1, 2
- Clavulanic acid biosynthesis: 1, 2
- Synthesis and degradation of ketone bodies: 1, 2
- Lipoic acid metabolism: 1, 3
- succinoglycan biosynthesis: 1, 1
- Selenocompound metabolism: 1, 2
- superoxide radicals degradation: 1, 1
- rubber biosynthesis: 1, 1
- sophoraflavanone G biosynthesis: 1, 1
- heterolactic fermentation: 1, 1
- superpathway of phospholipid biosynthesis II (plants): 1, 4
- ATP biosynthesis: 1, 5
- Geraniol degradation: 1, 2
- Penicillin and cephalosporin biosynthesis: 1, 1
- Lipopolysaccharide biosynthesis: 1, 2
- superpathway of methylglyoxal degradation: 1, 5
- aerobic respiration I (cytochrome c): 1, 1
- lactose degradation II: 1, 2
- Cyanoamino acid metabolism: 1, 6
- Metabolism of xenobiotics by cytochrome P450: 1, 4
- propene degradation: 1, 2
- Benzoate degradation: 1, 1
- C5-Branched dibasic acid metabolism: 1, 2
- sedoheptulose bisphosphate bypass: 1, 3
- Polyketide sugar unit biosynthesis: 1, 2
- pentose phosphate pathway (oxidative branch) I: 1, 2
- 2'-deoxymugineic acid phytosiderophore biosynthesis: 1, 1
- L-isoleucine degradation I: 1, 0
- Aminobenzoate degradation: 1, 0
- poly(ribitol phosphate) wall teichoic acid biosynthesis I (B. subtilis): 1, 0
- enterobacterial common antigen biosynthesis: 1, 0
- L-leucine degradation I: 1, 0

Biomass reaction GramPositiveBiomass auto biomass: 0.00180606 Stearoyllipoteichoic acid (n=24), linked, N-acetyl-D-glucosamine + RNA transcription + 0.00180606 Isoheptadecanoyllipoteichoic acid (n=24), linked, D-alanine substituted + 0.00793966 Fe2+ + 0.00180606 Bactoprenyl diphosphate + 0.00793966 Mn2+ + 0.00180606 tcam + 0.00793966 FAD + 0.056954 L-Cysteine + 0.00858713 Phosphatidylglycerol dioctadecanoyl + 0.193398 L-Arginine + 0.00180606 Peptidoglycan polymer (n subunits) + 0.00180606 glycerol teichoic acid (n=45), linked, glucose substituted + 0.323695 L-Lysine + 0.0424026 GTP + 0.00858713 Diisoheptadecanoylphosphatidylglycerol + 0.00793966 2-Demethylmenaquinone 8 + Protein biosynthesis + 0.270429 L-Isoleucine + 0.00793966 Pyridoxal phosphate + 0.00793966 K+ + 0.00793966 Heme + 0.00793966 10-Formyltetrahydrofolate + 0.0282247 UTP + 0.148326 L-Asparagine + 0.00793966 Cu2+ + 0.00793966 ACP + 0.00180606 glycerol teichoic acid (n=45), linked, D-ala substituted + 0.00793966 Sulfate + 0.00180606 Stearoyllipoteichoic acid (n=24), linked, D-alanine substituted + 0.00858713 Dianteisoheptadecanoylphosphatidylethanolamine + 0.00858713 phosphatidylethanolamine dioctadecanoyl + 0.11104 L-Tyrosine + 0.00793966 fe3 + 0.00858713 Diisoheptadecanoylphosphatidylethanolamine + 0.00977254 dGTP + 0.00180606 Anteisoheptadecanoyllipoteichoic acid (n=24), linked, N-acetyl-D-glucosamine + 0.00793966 GSH + 0.00793966 TPP + 0.00793966 NAD + 0.00180606 Isoheptadecanoyllipoteichoic acid (n=24), linked, glucose substituted + 0.00858713 Isoheptadecanoylcardiolipin (B. subtilis) + 0.216753 L-Serine + 0.00793966 S-Adenosyl-L-methionine + 0.00793966 Riboflavin + 0.186842 L-Threonine + 0.00793966 Calomide + 0.00180606 Anteisoheptadecanoyllipoteichoic acid (n=24), linked, D-alanine substituted + 0.00793966 Ca2+ + 0.00793966 NADP + 0.00180606 Anteisoheptadecanoyllipoteichoic acid (n=24), linked, glucose substituted + 0.267561 L-Alanine + 0.148326 L-Aspartate + 0.00793966 Zn2+ + 0.00793966 Ubiquinone-8 + 0.0261242 CTP + 0.409331 Glycine + 0.261005 L-Glutamine + 0.176189 L-Phenylalanine + 41.257 H+ + 0.261005 L-Glutamate + 0.307716 L-Valine + 0.00180606 Stearoyllipoteichoic acid (n=24), linked, glucose substituted + 0.00858713 Dianteisoheptadecanoylphosphatidylglycerol + 0.00793966 Tetrahydrofolate + 0.00180606 glycerol teichoic acid (n=45), linked, unsubstituted + 0.00793966 Siroheme + 0.00180606 Stearoyllipoteichoic acid (n=24), linked, unsubstituted + DNA replication + 0.00793966 CoA + 0.00180606 Anteisoheptadecanoyllipoteichoic acid (n=24), linked, unsubstituted + 0.00793966 Putrescine + 0.00793966 Cl- + 0.0819482 L-Histidine + 0.00858713 Anteisoheptadecanoylcardiolipin (B. subtilis) + 0.34746 L-Leucine + 0.00793966 Spermidine + 0.0171046 TTP + 0.00977254 dCTP + 41.2914 ATP + 0.0171046 dATP + 0.00793966 Co2+ + 0.0544956 L-Tryptophan + 0.00793966 Mg + 0.00180606 Isoheptadecanoyllipoteichoic acid (n=24), linked, N-acetyl-D-glucosamine + 0.161028 L-Proline + 0.00793966 5-Methyltetrahydrofolate + 0.00180606 Isoheptadecanoyllipoteichoic acid (n=24), linked, unsubstituted + 0.113498 L-Methionine + 0.00858713 Stearoylcardiolipin (B. subtilis) + 0.00793966 Menaquinone 8 => 0.00793966 apo-ACP + 45.354 H2O + 0.00793966 Cobinamide + 0.00722423 Peptidoglycan polymer (n-1 subunits) + Biomass + 41.2491 Phosphate + 0.00793966 Dimethylbenzimidazole + 41.257 ADP + 0.184901 PPi